One subsystem of acMicro-4 (celawson87/reverseEcology), a genome-scale metabolic model of an organism or community that the file does not name: 11 reactions and 6 genes.
The model file names no subsystems; reactions are grouped by the subsystem or pathway that their identifiers have in BiGG, VMH, KEGG or MetaCyc, so a group may be only a fragment of its pathway.

1. ATP: 4-(Cytidine 5'-diphospho)-2-C-methyl-D-erythritol, EC 2.7.1.148
   ATP + 4--cytidine5-diphospho-2-C-methyl-D-erythritol <-> ADP + 2-phospho-4--cytidine5-diphospho-2-C-methyl-D-erythritol  (cytosol)
   Genes: acMicro-4_CDS_1677

2. 2-Phospho-4-(cytidine 5'-diphospho)-2-C-methyl-D-erythritol, EC 4.6.1.12
   2-phospho-4--cytidine5-diphospho-2-C-methyl-D-erythritol <-> CMP + 2-C-methyl-D-erythritol2-4-cyclodiphosphate  (cytosol)
   Genes: acMicro-4_CDS_1549

3. isopentenyl-diphosphate:NAD(P)+ oxidoreductase, EC 1.17.1.2
   NADPH + H+ + 1-Hydroxy-2-methyl-2-butenyl 4-diphosphate -> H2O + NADP + Isopentenyldiphosphate  (cytosol)
   Genes: acMicro-4_CDS_1813

4. trans,trans-Farnesyl-diphosphate:isopentenyl-diphosphate, EC 2.5.1.29
   Isopentenyldiphosphate + Farnesyldiphosphate -> PPi + Geranylgeranyl diphosphate  (cytosol)
   Genes: acMicro-4_CDS_1368

5. Isopentenyl-diphosphate delta3-delta2-isomerase, EC 5.3.3.2
   Isopentenyldiphosphate <-> DMAPP  (cytosol)
   Genes: acMicro-4_CDS_1911

6. Dimethylallyl-diphosphate:isopentenyl-diphosphate, EC 2.5.1.1
   Isopentenyldiphosphate + DMAPP -> PPi + Geranyldiphosphate  (cytosol)
   Genes: unknown genes and acMicro-4_CDS_1368 and unknown gene

7. Geranyl-diphosphate:isopentenyl-diphosphate geranyltrans-transferase, EC 2.5.1.10
   Isopentenyldiphosphate + Geranyldiphosphate -> PPi + Farnesyldiphosphate  (cytosol)
   Genes: unknown genes and acMicro-4_CDS_1368 and unknown gene

8. dimethyallyl diphosphate:NADP+ oxidoreductase, EC 1.17.1.2
   NADPH + H+ + 1-Hydroxy-2-methyl-2-butenyl 4-diphosphate -> H2O + NADP + DMAPP  (cytosol)
   Genes: acMicro-4_CDS_1813

9. 1-Deoxy-D-xylulose-5-phosphate isomeroreductase, EC 1.1.1.267
   NADP + 2-C-methyl-D-erythritol4-phosphate <-> NADPH + H+ + 1-deoxy-D-xylulose5-phosphate  (cytosol)
   Genes: acMicro-4_CDS_1708

10. 1-hydroxy-2-methyl-2-(E)-butenyl 4-diphosphate reductase (ipdp), EC 1.17.1.2
   NADH + H+ + 1-Hydroxy-2-methyl-2-butenyl 4-diphosphate -> H2O + NAD + Isopentenyldiphosphate  (cytosol)
   Genes: acMicro-4_CDS_1813

11. 1-hydroxy-2-methyl-2-(E)-butenyl 4-diphosphate reductase (dmpp), EC 1.17.1.2
   NADH + H+ + 1-Hydroxy-2-methyl-2-butenyl 4-diphosphate -> H2O + NAD + DMAPP  (cytosol)
   Genes: acMicro-4_CDS_1813

Genes: acMicro-4_CDS_1549, acMicro-4_CDS_1368, acMicro-4_CDS_1677, acMicro-4_CDS_1813, acMicro-4_CDS_1708, acMicro-4_CDS_1911

Subsystem: Terpenoid backbone biosynthesis